SRR9274874.asm1 (Gibbons-Lab/2021_microbiome_course_data): Channel-type facilitator
Organism: an organism or community that the file does not name
3 reactions and 6 genes.
The model file names no subsystems; reactions are grouped by the subsystem or pathway that their identifiers have in BiGG, VMH, KEGG or MetaCyc, so a group may be only a fragment of its pathway.

reaction | equation | compartment | EC | gene rule | PMID
Potassium transport out via proton antiport | H+ [extracellular space] + Potassium [cytosol] -> H+ [cytosol] + Potassium [extracellular space] | several | - | k141_528_15 | -
Nitrite transport, extracellular | Nitrite [cytosol] <-> Nitrite [extracellular space] | several | - | k141_485_15 | -
Cation Diffusion Facilitator (Cdf) Tcdb:2.A.4.2.3 | Zinc [extracellular space] -> Zinc [cytosol] | several | - | k141_193_10 or k141_206_20 or k141_217_38 or k141_485_84 | -

Genes: k141_528_15, k141_485_15, k141_193_10, k141_206_20, k141_217_38, k141_485_84